akk_GCF_018847015.1 (Zhangjyfree/fast-mic-manuscript): lipid IVA biosynthesis (2,3-diamino-2,3-dideoxy-D-glucopyranose-containing)
Organism: an organism or community that the file does not name
3 reactions and 3 genes.

reaction | equation | compartment | EC | gene rule | PMID
UDP-3-O-[(3R)-3-hydroxymyristoyl]-N-acetylglucosamine amidohydrolase | H2O + UDP-3-O-(beta-hydroxymyristoyl)-N-acetylglucosamine <=> Acetate + UDP-3-O-(beta-hydroxymyristoyl)-D-glucosamine | cytosol | 3.5.1.108 | NZ_CP072018_1_2299 | -
UDP-2,3-bis(3-hydroxytetradecanoyl)glucosamine:2,3-bis-(3-hydroxytetradecanoyl)-alpha-D-glucosaminyl-1-phosphate 2,3-bis(3-hydroxytetradecanoyl)-glucosaminyltransferase | UDP-2,3-bis(3-hydroxytetradecanoyl)glucosamine + Lipid X <=> UDP + Lipid A disaccharide | cytosol | 2.4.1.182 | NZ_CP072018_1_2487 | -
ATP:2,3,2',3'-tetrakis(3-hydroxytetradecanoyl)-D-glucosaminyl-beta-D-1,6-glucosaminyl-alpha-phosphate 4-O'-phosphotransferase | ATP + Lipid A disaccharide => H+ + ADP + Lipid IV(A) | cytosol | 2.7.1.130 | NZ_CP072018_1_665 | -